One subsystem of 204.182 (emmamglass/ProbioticsAndWomensHealth), a genome-scale metabolic model of Campylobacter showae: 36 reactions and 35 genes.
The model file names no subsystems; reactions are grouped by the subsystem or pathway that their identifiers have in BiGG, VMH, KEGG or MetaCyc, so a group may be only a fragment of its pathway.
Identifiers like crx:CRECT_2111 are KEGG genes, often of other species, which seem to stand in for this genome's matching genes.

reaction | equation | compartment | EC | gene rule | PMID
CARBPSYN-RXN | H2CO3 + H2O + 2 ATP + L-Glutamine -> Carbamoylphosphate + 2 ADP + Phosphate + L-Glutamate + 2 H+ | cytosol | 6.3.5.5 | crx:CRECT_2111 or crx:CRECT_0362 or haxi:HAALTHF_04080n | -
ASPCARBTRANS-RXN | L-Aspartate + Carbamoylphosphate -> Phosphate + H+ + N-Carbamoyl-L-aspartate | cytosol | 2.1.3.2 | crx:CRECT_1289 | -
Dihydroorotase | N-Carbamoyl-L-aspartate + H+ <-> S-Dihydroorotate + H2O | cytosol | 3.5.2.3 | fnf:BSQ88_02810 or crx:CRECT_1290 | -
(S)-Dihydroorotate:Nad+ Oxidoreductase | NAD + S-Dihydroorotate <-> NADH + H+ + Orotate | cytosol | 1.3.1.14, 1.3.3.2 | proc:Ptc2401_00574 | -
OPRT | Orotidylic acid + PPi + H+ <-> Orotate + PRPP | cytosol | 2.4.2.10 | crx:CRECT_0133 | -
UMP diphosphorylase | Uracil + PRPP -> UMP + PPi + H+ | cytosol | 2.4.2.9 | crx:CRECT_0268 | -
Rxnqt-4150 | H2O + UMP -> Uridine + Phosphate | cytosol | 3.1.3.5 | lbw:C3V36_06270 or crx:CRECT_2103 or bih:BIP78_1623 | -
Ump Kinase | ATP + H+ + UMP <-> ADP + UDP | cytosol | 2.7.4.14, 2.7.4.22, 2.7.4.4 | crx:CRECT_1602 | -
(S)-dihydroorotate:quinone oxidoreductase | S-Dihydroorotate + Chinone <-> Orotate + Quinol | cytosol | 1.3.5.2 | crx:CRECT_1195 | -
5'-Nucleotidase (Dcmp) | dCMP + H2O -> Deoxycytidine + Phosphate | cytosol | 3.1.3.-, 3.1.3.5 | lbw:C3V36_06270 or crx:CRECT_2103 or bih:BIP78_1623 or fsa:C5Q98_00870 | -
Cytidine-5'-Monophosphate Phosphohydrolase | CMP + H2O -> Cytidine + Phosphate | cytosol | 3.1.3.5, 3.1.3.91 | lbw:C3V36_06270 or crx:CRECT_2103 or bih:BIP78_1623 | -
3-Hydroxypropionate:Nadp+ Oxidoreductase | Hydracrylic acid + NADP <-> 3-Oxopropanoate + NADPH + H+ | cytosol | 1.1.1.-, 1.1.1.298 | crx:CRECT_1277 | -
ODCase | H+ + Orotidylic acid -> CO2 + UMP | cytosol | 4.1.1.23 | crx:CRECT_1647 | -
Cytidine-5'-Monophosphate Phosphoribohydrolase | H2O + CMP <-> Cytosine + alpha-D-Ribose 5-phosphate | cytosol | 3.2.2.10 | pdag:4362423_00878 | -
ATP:UDP phosphotransferase | ATP + UDP <-> ADP + UTP | cytosol | 2.7.4.6 | crx:CRECT_2060 | -
CTP synthase | UTP + H2O + ATP + L-Glutamine -> ADP + Phosphate + L-Glutamate + CTP + 2 H+ | cytosol | 6.3.4.2 | hhm:BN341_18130 or crx:CRECT_2395 | -
CTP aminohydrolase | H2O + CTP + H+ <-> NH3 + UTP | cytosol | 3.5.4.13 | ccv:CCV52592_0559 | -
Utp:Ammonia Ligase (Adp-Forming) | ATP + NH3 + UTP -> ADP + Phosphate + CTP + 2 H+ | cytosol | 6.3.4.2 | hhm:BN341_18130 or crx:CRECT_2395 | -
ATP:CDP phosphotransferase | ATP + CDP <-> ADP + CTP | cytosol | 2.7.4.6 | crx:CRECT_2060 | -
Atp:2'-Deoxy-5-Hydroxymethylcytidine-5'-Diphosphate Phosphotransferase | 2'-Deoxy-5-hydroxymethylcytidine-5'-diphosphate + ATP <-> 2'-Deoxy-5-hydroxymethylcytidine-5'-triphosphate + ADP | cytosol | 2.7.4.6 | crx:CRECT_2060 | -
Beta-ureidopropionase | 3-Ureidopropanoate + H2O + 2 H+ -> CO2 + NH3 + beta-Alanine | cytosol | 3.5.1.6 | crx:CRECT_2348 | -
3-Ureidoisobutyrate amidohydrolase | 3-Ureidoisobutyrate + H2O + 2 H+ -> L-3-Amino-isobutyrate + CO2 + NH3 | cytosol | 3.5.1.6 | crx:CRECT_2348 | -
2'-Deoxyuridine 5'-diphosphate:oxidized-thioredoxin | UDP + trdrd <-> dUDP + H2O + trdox | cytosol | 1.17.4.1 | crx:CRECT_0014 or cco:CCC13826_0297 or pdn:HMPREF9137_0548 | -
Dudp Phosphotransferase | ATP + dUDP <-> ADP + dUTP | cytosol | 2.7.4.6 | crx:CRECT_2060 | -
Dctp Deaminase | dCTP + H2O + H+ <-> dUTP + NH3 | cytosol | 3.5.4.13 | ccv:CCV52592_0559 | -
Dutp Pyrophosphatase | H2O + dUTP -> PPi + 2 H+ + dUMP | cytosol | 3.6.1.19, 3.6.1.23 | crx:CRECT_0316 | -
5'-Nucleotidase (Dump) | dUMP + H2O -> Deoxyuridine + Phosphate | cytosol | 3.1.3.5 | lbw:C3V36_06270 or crx:CRECT_2103 or bih:BIP78_1623 or fsa:C5Q98_00870 | -
deoxyuridine:orthophosphate 2-deoxy-D-ribosyltransferase | Phosphate + Deoxyuridine <-> Uracil + deoxyribose-1-phosphate | cytosol | 2.4.2.1, 2.4.2.23, 2.4.2.3 | ols:Olsu_1422 | -
5,10-Methylenetetrahydrofolate,Nadph:Dump C-Methyltransferase | FADH2 + 5-10-Methylenetetrahydrofolate + dUMP <-> FAD + Tetrahydrofolate + dTMP | cytosol | 2.1.1.148 | crx:CRECT_2414 | -
5'-nucleotidase (dTMP) | dTMP + H2O -> Thymidine + Phosphate | cytosol | 3.1.3.35, 3.1.3.5 | lbw:C3V36_06270 or crx:CRECT_2103 or bih:BIP78_1623 or fsa:C5Q98_00870 | -
Thymidylate Kinase | ATP + H+ + dTMP <-> ADP + dTDP | cytosol | 2.7.4.12, 2.7.4.13, 2.7.4.9 | crx:CRECT_1130 | -
Dtdp Phosphotransferase | dTDP + ATP <-> TTP + ADP | cytosol | 2.7.4.6 | crx:CRECT_2060 | -
ATP:dUMP phosphotransferase | ATP + H+ + dUMP <-> ADP + dUDP | cytosol | 2.7.4.4, 2.7.4.9 | crx:CRECT_1130 | -
2'-Deoxycytidine diphosphate:oxidized-thioredoxin 2'-oxidoreductase | CDP + trdrd <-> dCDP + H2O + trdox | cytosol | 1.17.4.1 | crx:CRECT_0014 or cco:CCC13826_0297 or pdn:HMPREF9137_0548 | -
Dcdp Phosphotransferase | ATP + dCDP <-> ADP + dCTP | cytosol | 2.7.4.6 | crx:CRECT_2060 | -
Thioredoxin Reductase (Nadph) | NADPH + H+ + trdox <-> NADP + trdrd | cytosol | 1.6.4.5, 1.8.1.9 | crx:CRECT_1285 or tsm:ASU32_13775 or bph:Bphy_4265 or crx:CRECT_2140 or txy:Thexy_0250 | -

Genes: crx:CRECT_0268, crx:CRECT_2111, crx:CRECT_0362, haxi:HAALTHF_04080n, crx:CRECT_0133, crx:CRECT_0014, cco:CCC13826_0297, pdn:HMPREF9137_0548, lbw:C3V36_06270, crx:CRECT_2103, bih:BIP78_1623, fsa:C5Q98_00870, hhm:BN341_18130, crx:CRECT_2395, ccv:CCV52592_0559, crx:CRECT_1285, tsm:ASU32_13775, bph:Bphy_4265, crx:CRECT_2140, txy:Thexy_0250, crx:CRECT_1277, crx:CRECT_1602, crx:CRECT_1647, pdag:4362423_00878, fnf:BSQ88_02810, crx:CRECT_1290, crx:CRECT_0316, crx:CRECT_2060, crx:CRECT_2414, crx:CRECT_2348, ols:Olsu_1422, proc:Ptc2401_00574, crx:CRECT_1289, crx:CRECT_1195, crx:CRECT_1130

Subsystem: Pyrimidine metabolism